Pathway: Metabolic pathways - Salmonella enterica subsp. enterica serovar Typhi CT18 (part 4 of 9)
KEGG pathway sty01100
Organism: Salmonella enterica subsp. enterica serovar Typhi CT18 (Prokaryotes > Bacteria > Enterobacteria > Salmonella)
Projected from a reference pathway through KEGG orthologs, so not all of it need apply to this organism.

Und-P-alpha-L-Ara4N biosynthesis, UDP-Glc => UDP-L-Ara4FN => Und-P-alpha-L-Ara4N (module M00761, complete in this genome)
5. UDP-L-Ara4FN <=> Undecaprenyl phosphate alpha-L-Ara4FN. UDP-L-Ara4FN + di-trans,poly-cis-Undecaprenyl phosphate <=> Undecaprenyl phosphate alpha-L-Ara4FN + UDP (R07661, EC 2.4.2.53). Catalysed by undecaprenyl-phosphate 4-deoxy-4-formamido-L-arabinose transferase: pmrF (STY2528).
6. Undecaprenyl phosphate alpha-L-Ara4FN <=> Undecaprenyl phosphate alpha-L-Ara4N. Undecaprenyl phosphate alpha-L-Ara4FN + H2O <=> Undecaprenyl phosphate alpha-L-Ara4N + Formate (R07662, EC 3.5.1.-). Catalysed by undecaprenyl phosphate-alpha-L-ara4FN deformylase: STY2530.

Trehalose biosynthesis, D-glucose-1P => trehalose (module M00565, complete in this genome)
1. D-Glucose 1-phosphate <=> ADP-glucose. ATP + D-Glucose 1-phosphate <=> Diphosphate + ADP-glucose (R00948, EC 2.7.7.27). Catalysed by glucose-1-phosphate adenylyltransferase: glgC (STY4274).
2. ADP-glucose <=> Amylose. ADP-glucose + Amylose <=> ADP + Amylose (R02421, EC 2.4.1.21). Catalysed by starch synthase: glgA (STY4275).
3. Amylose <=> Starch (R02110, EC 2.4.1.18). Catalysed by 1,4-alpha-glucan branching enzyme: glgB (STY4272).
4. Starch <=> Maltodextrin. Starch + n H2O <=> (n+1) Maltodextrin (R11261, EC 3.2.1.68). Catalysed by isoamylase: STY1505.
5. Maltodextrin <=> 1-alpha-D-[(1->4)-alpha-D-Glucosyl](n-1)-alpha-D-glucopyranoside (R01824, EC 5.4.99.15). Catalysed by (1->4)-alpha-D-glucan 1-alpha-D-glucosylmutase: STY1504.
6. 1-alpha-D-[(1->4)-alpha-D-Glucosyl](n-1)-alpha-D-glucopyranoside <=> alpha,alpha-Trehalose. 1-alpha-D-[(1->4)-alpha-D-Glucosyl](n-1)-alpha-D-glucopyranoside + H2O <=> alpha,alpha-Trehalose + Maltodextrin (R11256, EC 3.2.1.141). Catalysed by maltooligosyltrehalose trehalohydrolase: STY1503.

Pyrimidine deoxyribonucleotide biosynthesis, UDP => dTTP (module M00938, complete in this genome)
1. UDP <=> dUDP. Reaction R02018 (HCM2.0122c, nrdA, nrdE, nrdB, nrdF), as in step 7 of module M00053.
2. dUDP <=> dUTP. Reaction R02331 (ndk), as in step 8 of module M00053.
3. dUTP <=> dUMP. dUTP + H2O <=> dUMP + Diphosphate (R02100, EC 3.6.1.23). Catalysed by dUTP diphosphatase: dut (STY4063).
4. dUMP <=> dTMP. dUMP + 5,10-Methylenetetrahydrofolate <=> Dihydrofolate + dTMP (R02101, EC 2.1.1.45). Catalysed by thymidylate synthase: thyA (STY3142).
5. dTMP <=> dTDP. ATP + dTMP <=> ADP + dTDP (R02094, EC 2.7.4.9). Catalysed by dTMP kinase: tmk (STY1239).
6. dTDP <=> dTTP. ATP + dTDP <=> ADP + dTTP (R02093, EC 2.7.4.6). Catalysed by nucleoside-diphosphate kinase: ndk.

CDP-Tyv biosynthesis, Glc-1P => CDP-Par => CDP-Tyv (module M01029, complete in this genome)
1. D-Glucose 1-phosphate <=> CDP-glucose. CTP + D-Glucose 1-phosphate <=> Diphosphate + CDP-glucose (R00956, EC 2.7.7.33). Catalysed by glucose-1-phosphate cytidylyltransferase: rfbF (STY2302).
2. CDP-glucose <=> CDP-4-dehydro-6-deoxy-D-glucose. CDP-glucose <=> CDP-4-dehydro-6-deoxy-D-glucose + H2O (R02426, EC 4.2.1.45). Catalysed by CDP-glucose 4,6-dehydratase: rfbG (STY2301).
3. CDP-4-dehydro-6-deoxy-D-glucose <=> CDP-4-dehydro-3,6-dideoxy-D-glucose. CDP-4-dehydro-3,6-dideoxy-D-glucose + NAD+ + H2O <=> CDP-4-dehydro-6-deoxy-D-glucose + NADH + H+ (R03391, EC 1.17.1.1). Catalysed by CDP-4-dehydro-6-deoxyglucose reductase, E3: rfbI (STY2303); CDP-4-dehydro-6-deoxyglucose reductase, E1: rfbH (STY2300). Alternatively: CDP-4-dehydro-3,6-dideoxy-D-glucose + NADP+ + H2O <=> CDP-4-dehydro-6-deoxy-D-glucose + NADPH + H+ (R03392, EC 1.17.1.1). Catalysed by CDP-4-dehydro-6-deoxyglucose reductase, E3: rfbI; CDP-4-dehydro-6-deoxyglucose reductase, E1: rfbH.
4. CDP-4-dehydro-3,6-dideoxy-D-glucose <=> CDP-3,6-dideoxy-D-glucose. CDP-3,6-dideoxy-D-glucose + NADP+ <=> CDP-4-dehydro-3,6-dideoxy-D-glucose + NADPH + H+ (R04265, EC 1.1.1.342). Catalysed by CDP-paratose synthetase: rfbS (STY2299).
5. CDP-3,6-dideoxy-D-glucose <=> CDP-3,6-dideoxy-D-mannose (R04266, EC 5.1.3.10). Catalysed by CDP-paratose 2-epimerase: rfbE (STY2298).

Ornithine biosynthesis, glutamate => ornithine (module M00028, complete in this genome)
1. L-Glutamate <=> N-Acetyl-L-glutamate. Acetyl-CoA + L-Glutamate <=> CoA + N-Acetyl-L-glutamate (R00259, EC 2.3.1.1). Catalysed by amino-acid N-acetyltransferase: argA (STY3130).
2. N-Acetyl-L-glutamate <=> N-Acetyl-L-glutamate 5-phosphate. ATP + N-Acetyl-L-glutamate <=> ADP + N-Acetyl-L-glutamate 5-phosphate (R02649, EC 2.7.2.8). Catalysed by acetylglutamate kinase: argB (STY3751).
3. N-Acetyl-L-glutamate 5-phosphate <=> N-Acetyl-L-glutamate 5-semialdehyde. N-Acetyl-L-glutamate 5-semialdehyde + Orthophosphate + NADP+ <=> N-Acetyl-L-glutamate 5-phosphate + NADPH + H+ (R03443, EC 1.2.1.38). Catalysed by N-acetyl-gamma-glutamyl-phosphate reductase: argC (STY3752).
4. N-Acetyl-L-glutamate 5-semialdehyde <=> N-Acetylornithine. N-Acetylornithine + 2-Oxoglutarate <=> N-Acetyl-L-glutamate 5-semialdehyde + L-Glutamate (R02283, EC 2.6.1.11). Catalysed by acetylornithine/N-succinyldiaminopimelate aminotransferase: argD.
5. N-Acetylornithine <=> L-Ornithine. N-Acetylornithine + H2O <=> Acetate + L-Ornithine (R00669, EC 3.5.1.16). Catalysed by acetylornithine deacetylase: argE (STY3753).

Guanine ribonucleotide biosynthesis, IMP => GDP,GTP (module M00050, complete in this genome)
1. IMP <=> Xanthosine 5'-phosphate. IMP + NAD+ + H2O <=> Xanthosine 5'-phosphate + NADH + H+ (R01130, EC 1.1.1.205). Catalysed by IMP dehydrogenase: guaB (STY2752).
2. Xanthosine 5'-phosphate <=> GMP. ATP + Xanthosine 5'-phosphate + Ammonia <=> AMP + Diphosphate + GMP (R01230, EC 6.3.5.2). Catalysed by GMP synthase (glutamine-hydrolysing): STY2675, guaA (STY2751). Alternatively: ATP + Xanthosine 5'-phosphate + L-Glutamine + H2O <=> AMP + Diphosphate + GMP + L-Glutamate (R01231, EC 6.3.5.2). Catalysed by GMP synthase (glutamine-hydrolysing): STY2675, guaA.
3. GMP <=> GDP. ATP + GMP <=> ADP + GDP (R00332, EC 2.7.4.8). Catalysed by guanylate kinase: gmk (STY4052).
4. GDP <=> GTP. ATP + GDP <=> ADP + GTP (R00330, EC 2.7.4.6). Catalysed by nucleoside-diphosphate kinase: ndk.

Pyrimidine ribonucleotide biosynthesis, UMP => UDP/UTP,CDP/CTP (module M00052, complete in this genome)
1. UMP <=> UDP. ATP + UMP <=> ADP + UDP (R00158, EC 2.7.4.22). Catalysed by uridylate kinase: pyrH (STY0241).
2. UDP <=> UTP. ATP + UDP <=> ADP + UTP (R00156, EC 2.7.4.6). Catalysed by nucleoside-diphosphate kinase: ndk.
3. UTP <=> CTP. ATP + UTP + Ammonia <=> ADP + Orthophosphate + CTP (R00571, EC 6.3.4.2). Catalysed by CTP synthase: pyrG (STY3082). Alternatively: ATP + UTP + L-Glutamine + H2O <=> ADP + Orthophosphate + CTP + L-Glutamate (R00573, EC 6.3.4.2). Catalysed by CTP synthase: pyrG.
4. CTP <=> CDP. ATP + CDP <=> ADP + CTP (R00570, EC 2.7.4.6). Catalysed by nucleoside-diphosphate kinase: ndk.

Glucuronate degradation, glucuronate => pyruvate + glyceraldehyde-3P (module M00061, complete in this genome)
1. D-Glucuronate <=> D-Fructuronate (R01482, EC 5.3.1.12). Catalysed by glucuronate isomerase: uxaC (STY3308).
2. D-Fructuronate <=> D-Mannonate. D-Mannonate + NAD+ <=> D-Fructuronate + NADH + H+ (R02454, EC 1.1.1.57). Catalysed by fructuronate reductase: STY1553, uxuB (STY3307).
3. D-Mannonate <=> 2-Dehydro-3-deoxy-D-gluconate. D-Mannonate <=> 2-Dehydro-3-deoxy-D-gluconate + H2O (R05606, EC 4.2.1.8). Catalysed by mannonate dehydratase: uxuA (STY3306); mannonate dehydratase: rspA (STY1556).
4. 2-Dehydro-3-deoxy-D-gluconate <=> 2-Dehydro-3-deoxy-6-phospho-D-gluconate. ATP + 2-Dehydro-3-deoxy-D-gluconate <=> ADP + 2-Dehydro-3-deoxy-6-phospho-D-gluconate (R01541, EC 2.7.1.45). Catalysed by 2-dehydro-3-deoxygluconokinase: kdgK (STY4191).
5. 2-Dehydro-3-deoxy-6-phospho-D-gluconate <=> Pyruvate + D-Glyceraldehyde 3-phosphate. 2-Dehydro-3-deoxy-6-phospho-D-gluconate <=> D-Glyceraldehyde 3-phosphate + Pyruvate (R05605, EC 4.1.2.14). Catalysed by 2-dehydro-3-deoxyphosphogluconate aldolase / (4S)-4-hydroxy-2-oxoglutarate aldolase: eda (STY2091); 2-dehydro-3-deoxy-phosphogluconate aldolase: STY4018.

ADP-LDmanHep biosynthesis, sedoheptulose-7P => ADP-LDmanHep (module M00064, complete in this genome)
1. Sedoheptulose 7-phosphate <=> D-glycero-beta-D-manno-Heptose 7-phosphate (R05645, EC 5.3.1.28). Catalysed by D-sedoheptulose 7-phosphate isomerase: gmhA (STY0355).
2. D-glycero-beta-D-manno-Heptose 7-phosphate <=> D-glycero-beta-D-manno-Heptose 1,7-bisphosphate. ATP + D-glycero-beta-D-manno-Heptose 7-phosphate <=> ADP + D-glycero-beta-D-manno-Heptose 1,7-bisphosphate (R05646, EC 2.7.1.167). Catalysed by D-beta-D-heptose 7-phosphate kinase / D-beta-D-heptose 1-phosphate adenosyltransferase: rfaE (STY3379).
3. D-glycero-beta-D-manno-Heptose 1,7-bisphosphate <=> D-glycero-beta-D-manno-Heptose 1-phosphate. D-glycero-beta-D-manno-Heptose 1,7-bisphosphate + H2O <=> D-glycero-beta-D-manno-Heptose 1-phosphate + Orthophosphate (R05647, EC 3.1.3.82). Catalysed by D-glycero-D-manno-heptose 1,7-bisphosphate phosphatase: yaeD (STY0275).
4. D-glycero-beta-D-manno-Heptose 1-phosphate <=> ADP-D-glycero-beta-D-manno-heptose. ATP + D-glycero-beta-D-manno-Heptose 1-phosphate <=> Diphosphate + ADP-D-glycero-beta-D-manno-heptose (R05644, EC 2.7.7.70). Catalysed by D-beta-D-heptose 7-phosphate kinase / D-beta-D-heptose 1-phosphate adenosyltransferase: rfaE.
5. ADP-D-glycero-beta-D-manno-heptose <=> ADP-L-glycero-beta-D-manno-heptose (R05176, EC 5.1.3.20). Catalysed by ADP-L-glycero-D-manno-heptose 6-epimerase: rfaD (STY4085).

NAD biosynthesis, aspartate => quinolinate => NAD (module M00115, complete in this genome)
1. L-Aspartate <=> Iminoaspartate. L-Aspartate + Oxygen <=> Iminoaspartate + Hydrogen peroxide (R00481, EC 1.4.3.16). Catalysed by L-aspartate oxidase: nadB (STY2834).
2. Iminoaspartate <=> Quinolinate. Quinolinate + 2 H2O + Orthophosphate <=> Iminoaspartate + Glycerone phosphate (R04292, EC 2.5.1.72). Catalysed by quinolinate synthase: nadA (STY0797).
3. Quinolinate <=> Nicotinate D-ribonucleotide. Nicotinate D-ribonucleotide + Diphosphate + CO2 <=> Quinolinate + 5-Phospho-alpha-D-ribose 1-diphosphate (R03348, EC 2.4.2.19). Catalysed by nicotinate-nucleotide pyrophosphorylase (carboxylating): nadC (STY0167).
4. Nicotinate D-ribonucleotide <=> Deamino-NAD+. ATP + Nicotinate D-ribonucleotide <=> Diphosphate + Deamino-NAD+ (R03005, EC 2.7.7.1, 2.7.7.18). Catalysed by nicotinate-nucleotide adenylyltransferase: STY0696; HTH-type transcriptional regulator, transcriptional repressor of NAD biosynthesis genes: nadR (STY4927).
5. Deamino-NAD+ <=> NAD+. ATP + Deamino-NAD+ + Ammonia <=> AMP + Diphosphate + NAD+ (R00189, EC 6.3.1.5). Catalysed by NAD+ synthase: nadE (STY1803).

Pantothenate biosynthesis, valine/L-aspartate => pantothenate (module M00119, complete in this genome)
1. L-Valine <=> 3-Methyl-2-oxobutanoic acid. Reaction R01214 (ilvE), as in step 5 of module M00019.
2. 3-Methyl-2-oxobutanoic acid <=> 2-Dehydropantoate. 5,10-Methylenetetrahydrofolate + 3-Methyl-2-oxobutanoic acid + H2O <=> Tetrahydrofolate + 2-Dehydropantoate (R01226, EC 2.1.2.11). Catalysed by 3-methyl-2-oxobutanoate hydroxymethyltransferase: panB (STY0200).
3. 2-Dehydropantoate <=> (R)-Pantoate. (R)-Pantoate + NADP+ <=> 2-Dehydropantoate + NADPH + H+ (R02472, EC 1.1.1.169). Catalysed by 2-dehydropantoate 2-reductase: apbA (STY0473), STY2819.
4. New starting compound: L-Aspartate <=> beta-Alanine. L-Aspartate <=> beta-Alanine + CO2 (R00489, EC 4.1.1.11). Catalysed by aspartate 1-decarboxylase: panD (STY0198).
5. (R)-Pantoate + beta-Alanine <=> Pantothenate. ATP + (R)-Pantoate + beta-Alanine <=> AMP + Diphosphate + Pantothenate (R02473, EC 6.3.2.1). Catalysed by pantoate--beta-alanine ligase: panC (STY0199).

Coenzyme A biosynthesis, pantothenate => CoA (module M00120, complete in this genome)
1. Pantothenate <=> D-4'-Phosphopantothenate. ATP + Pantothenate <=> ADP + D-4'-Phosphopantothenate (R03018, EC 2.7.1.33). Catalysed by type I pantothenate kinase: coaA (STY3740).
2. D-4'-Phosphopantothenate <=> (R)-4'-Phosphopantothenoyl-L-cysteine. CTP + D-4'-Phosphopantothenate + L-Cysteine <=> CMP + Diphosphate + (R)-4'-Phosphopantothenoyl-L-cysteine (R04231, EC 6.3.2.5). Catalysed by phosphopantothenoylcysteine decarboxylase / phosphopantothenate---cysteine ligase: dfp (STY4064).
3. (R)-4'-Phosphopantothenoyl-L-cysteine <=> Pantetheine 4'-phosphate. (R)-4'-Phosphopantothenoyl-L-cysteine <=> Pantetheine 4'-phosphate + CO2 (R03269, EC 4.1.1.36). Catalysed by phosphopantothenoylcysteine decarboxylase / phosphopantothenate---cysteine ligase: dfp.
4. Pantetheine 4'-phosphate <=> Dephospho-CoA. ATP + Pantetheine 4'-phosphate <=> Diphosphate + Dephospho-CoA (R03035, EC 2.7.7.3). Catalysed by pantetheine-phosphate adenylyltransferase: coaD (STY4069).
5. Dephospho-CoA <=> CoA. ATP + Dephospho-CoA <=> ADP + CoA (R00130, EC 2.7.1.24). Catalysed by dephospho-CoA kinase: yacE (STY0162).

Biotin biosynthesis, pimeloyl-ACP/CoA => biotin (module M00123, complete in this genome)
1. Pimeloyl-[acyl-carrier protein] <=> 8-Amino-7-oxononanoate. Pimeloyl-[acyl-carrier protein] + L-Alanine <=> 8-Amino-7-oxononanoate + Acyl-carrier protein + CO2 (R10124, EC 2.3.1.47). Catalysed by 8-amino-7-oxononanoate synthase: bioF (STY0828).
2. New starting compound: Pimeloyl-CoA <=> 8-Amino-7-oxononanoate. Pimeloyl-CoA + L-Alanine <=> 8-Amino-7-oxononanoate + CoA + CO2 (R03210, EC 2.3.1.47). Catalysed by 8-amino-7-oxononanoate synthase: bioF.
3. 8-Amino-7-oxononanoate <=> 7,8-Diaminononanoate. S-Adenosyl-L-methionine + 8-Amino-7-oxononanoate <=> S-Adenosyl-4-methylthio-2-oxobutanoate + 7,8-Diaminononanoate (R03231, EC 2.6.1.62). Catalysed by adenosylmethionine---8-amino-7-oxononanoate aminotransferase: bioA (STY0826).
4. 7,8-Diaminononanoate <=> Dethiobiotin. ATP + 7,8-Diaminononanoate + CO2 <=> ADP + Orthophosphate + Dethiobiotin (R03182, EC 6.3.3.3). Catalysed by dethiobiotin synthetase: bioD (STY0830), STY1575.
5. Dethiobiotin <=> Biotin. Dethiobiotin + Sulfur donor + 2 S-Adenosyl-L-methionine + 2 e- + 2 H+ <=> Biotin + 2 L-Methionine + 2 5'-Deoxyadenosine (R01078, EC 2.8.1.6). Catalysed by biotin synthase: bioB (STY0827).

Ascorbate degradation, ascorbate => D-xylulose-5P (module M00550, complete in this genome)
1. Ascorbate <=> L-Ascorbate 6-phosphate. Protein N(pi)-phospho-L-histidine + Ascorbate <=> Protein histidine + L-Ascorbate 6-phosphate (R07671, EC 2.7.1.194). Catalysed by ascorbate PTS system EIIA or EIIAB component: STY2574, sgaA (STY4741); ascorbate PTS system EIIB component: STY0918, STY2573, sgaB (STY4740); ascorbate PTS system EIIC component: STY0917, STY2572, sgaT (STY4739).
2. L-Ascorbate 6-phosphate <=> 3-Dehydro-L-gulonate 6-phosphate. L-Ascorbate 6-phosphate + H2O <=> 3-Dehydro-L-gulonate 6-phosphate (R07677, EC 3.1.1.-). Catalysed by L-ascorbate 6-phosphate lactonase: yjfR (STY4738).
3. 3-Dehydro-L-gulonate 6-phosphate <=> L-Xylulose 5-phosphate. 3-Dehydro-L-gulonate 6-phosphate + H+ <=> L-Xylulose 5-phosphate + CO2 (R07125, EC 4.1.1.85). Catalysed by 3-dehydro-L-gulonate-6-phosphate decarboxylase: sgbH (STY4121), sgaH (STY4742).
4. L-Xylulose 5-phosphate <=> L-Ribulose 5-phosphate. L-Ribulose 5-phosphate <=> L-Xylulose 5-phosphate (R03244, EC 5.1.3.22). Catalysed by L-ribulose-5-phosphate 3-epimerase: sgbU (STY4120), sgaU (STY4743).
5. L-Ribulose 5-phosphate <=> D-Xylulose 5-phosphate (R05850, EC 5.1.3.4). Catalysed by L-ribulose-5-phosphate 4-epimerase: araD (STY0118), sgbE (STY4119), sgaE (STY4744).

Dissimilatory nitrate reduction, nitrate => ammonia (module M00530, complete in this genome)
1. Nitrate <=> Nitrite. Nitrite + Acceptor + H2O <=> Nitrate + Reduced acceptor (R00798, EC 1.7.99.-). Catalysed by nitrate reductase / nitrite oxidoreductase, alpha subunit: narG (STY1288), narZ (STY1488); nitrate reductase / nitrite oxidoreductase, beta subunit: narH (STY1289), narY (STY1487); nitrate reductase gamma subunit: narI (STY1291), narV (STY1485); nitrate reductase (cytochrome): napA (STY2485); nitrate reductase (cytochrome), electron transfer subunit: napB (STY2482). Alternatively: Nitrate + Hydroquinone <=> Nitrite + Quinone + H2O (R09497, EC 1.7.5.1). Catalysed by nitrate reductase / nitrite oxidoreductase, alpha subunit: narG, narZ; nitrate reductase / nitrite oxidoreductase, beta subunit: narH, narY; nitrate reductase gamma subunit: narI, narV. Alternatively: 2 Ferrocytochrome + Nitrate <=> 2 Ferricytochrome + Nitrite + H2O (R03071, EC 1.9.6.1). Catalysed by nitrate reductase (cytochrome): napA.
2. Nitrite <=> Ammonia. Ammonia + 3 NAD+ + 2 H2O <=> Nitrite + 3 NADH + 3 H+ (R00787, EC 1.7.1.15). Catalysed by nitrite reductase (NADH) large subunit: nirB (STY4322); nitrite reductase (NADH) small subunit: nirD (STY4321). Alternatively: Ammonia + 2 H2O + 6 Ferricytochrome c <=> Nitrite + 6 Ferrocytochrome c + 6 H+ (R05712, EC 1.7.2.2). Catalysed by nitrite reductase (cytochrome c-552): nrfA (STY4475).

Arginine succinyltransferase pathway, arginine => glutamate (module M00879, complete in this genome)
1. L-Arginine <=> N2-Succinyl-L-arginine. Succinyl-CoA + L-Arginine <=> CoA + N2-Succinyl-L-arginine (R00832, EC 2.3.1.109). Catalysed by arginine N-succinyltransferase: astA (STY1810).
2. N2-Succinyl-L-arginine <=> N2-Succinyl-L-ornithine. N2-Succinyl-L-arginine + 2 H2O <=> N2-Succinyl-L-ornithine + CO2 + 2 Ammonia (R04189, EC 3.5.3.23). Catalysed by succinylarginine dihydrolase: astB (STY1808).
3. N2-Succinyl-L-ornithine <=> N-Succinyl-L-glutamate 5-semialdehyde. N2-Succinyl-L-ornithine + 2-Oxoglutarate <=> N-Succinyl-L-glutamate 5-semialdehyde + L-Glutamate (R04217, EC 2.6.1.81). Catalysed by succinylornithine aminotransferase: astC (STY1811).
4. N-Succinyl-L-glutamate 5-semialdehyde <=> N-Succinyl-L-glutamate. N-Succinyl-L-glutamate 5-semialdehyde + NAD+ + H2O <=> N-Succinyl-L-glutamate + NADH + H+ (R05049, EC 1.2.1.71). Catalysed by succinylglutamic semialdehyde dehydrogenase: astD (STY1809).
5. N-Succinyl-L-glutamate <=> L-Glutamate. N-Succinyl-L-glutamate + H2O <=> L-Glutamate + Succinate (R00411, EC 3.5.1.96). Catalysed by succinylglutamate desuccinylase: astE (STY1807).

Molybdenum cofactor biosynthesis, GTP => molybdenum cofactor (module M00880, complete in this genome)
1. GTP <=> (8S)-3',8-Cyclo-7,8-dihydroguanosine 5'-triphosphate. GTP + S-Adenosyl-L-methionine + Reduced acceptor <=> (8S)-3',8-Cyclo-7,8-dihydroguanosine 5'-triphosphate + 5'-Deoxyadenosine + L-Methionine + Acceptor (R09394, EC 4.1.99.22). Catalysed by GTP 3',8-cyclase: moaA (STY0836).
2. (8S)-3',8-Cyclo-7,8-dihydroguanosine 5'-triphosphate <=> Precursor Z. (8S)-3',8-Cyclo-7,8-dihydroguanosine 5'-triphosphate + H2O <=> Precursor Z + Diphosphate (R11372, EC 4.6.1.17). Catalysed by cyclic pyranopterin monophosphate synthase: moaC (STY0838).
3. Precursor Z <=> Molybdopterin. Precursor Z + 2 Thiocarboxy-[sulfur-carrier protein] <=> Molybdopterin + 2 Sulfur-carrier protein (R09395, EC 2.8.1.12). Catalysed by molybdopterin synthase catalytic subunit: moaE (STY0840).
4. Molybdopterin <=> Adenylated molybdopterin. ATP + Molybdopterin <=> Diphosphate + Adenylated molybdopterin (R09726, EC 2.7.7.75). Catalysed by molybdopterin adenylyltransferase: moaB (STY0837); molybdopterin adenylyltransferase: mog (STY0008).
5. Adenylated molybdopterin <=> Molybdoenzyme molybdenum cofactor. Adenylated molybdopterin + Molybdate <=> Molybdoenzyme molybdenum cofactor + AMP + H2O (R09735, EC 2.10.1.1). Catalysed by molybdopterin molybdotransferase: moeA (STY0885).

Adenine ribonucleotide biosynthesis, IMP => ADP,ATP (module M00049, complete in this genome)
1. IMP <=> N6-(1,2-Dicarboxyethyl)-AMP. GTP + IMP + L-Aspartate <=> GDP + Orthophosphate + N6-(1,2-Dicarboxyethyl)-AMP (R01135, EC 6.3.4.4). Catalysed by adenylosuccinate synthase: purA (STY4723).
2. N6-(1,2-Dicarboxyethyl)-AMP <=> AMP. N6-(1,2-Dicarboxyethyl)-AMP <=> Fumarate + AMP (R01083, EC 4.3.2.2). Catalysed by adenylosuccinate lyase: purB.
3. AMP <=> ADP. ATP + AMP <=> 2 ADP (R00127, EC 2.7.4.3). Catalysed by adenylate kinase: adk (STY0532).
4. ADP <=> ATP. ATP + NDP <=> ADP + Nucleoside triphosphate (R00331, EC 2.7.4.6). Catalysed by nucleoside-diphosphate kinase: ndk.

Polyamine biosynthesis, arginine => agmatine => putrescine => spermidine (module M00133, complete in this genome)
1. L-Arginine <=> Agmatine. L-Arginine <=> Agmatine + CO2 (R00566, EC 4.1.1.19). Catalysed by arginine decarboxylase: adi (STY4495); arginine decarboxylase: speA (STY3240).
2. Agmatine <=> Putrescine. Agmatine + H2O <=> Putrescine + Urea (R01157, EC 3.5.3.11). Catalysed by agmatinase: speB (STY3238).
3. New starting compound: S-Adenosyl-L-methionine <=> S-Adenosylmethioninamine. S-Adenosyl-L-methionine + H+ <=> S-Adenosylmethioninamine + CO2 (R00178, EC 4.1.1.50). Catalysed by S-adenosylmethionine decarboxylase: speD (STY0187).
4. S-Adenosylmethioninamine + Putrescine <=> Spermidine. S-Adenosylmethioninamine + Putrescine <=> 5'-Methylthioadenosine + Spermidine (R01920, EC 2.5.1.16). Catalysed by spermidine synthase: speE (STY0188).

CMP-KDO biosynthesis, ribulose-5P => CMP-KDO (module M00063, complete in this genome)
1. D-Ribulose 5-phosphate <=> D-Arabinose 5-phosphate. D-Arabinose 5-phosphate <=> D-Ribulose 5-phosphate (R01530, EC 5.3.1.13). Catalysed by arabinose-5-phosphate isomerase: STY3494.
2. D-Arabinose 5-phosphate <=> 3-Deoxy-D-manno-octulosonate 8-phosphate. 3-Deoxy-D-manno-octulosonate 8-phosphate + Orthophosphate <=> Phosphoenolpyruvate + D-Arabinose 5-phosphate + H2O (R03254, EC 2.5.1.55). Catalysed by 2-dehydro-3-deoxyphosphooctonate aldolase (KDO 8-P synthase): kdsA (STY1897).
3. 3-Deoxy-D-manno-octulosonate 8-phosphate <=> 3-Deoxy-D-manno-octulosonate. 3-Deoxy-D-manno-octulosonate 8-phosphate + H2O <=> 3-Deoxy-D-manno-octulosonate + Orthophosphate (R03350, EC 3.1.3.45). Catalysed by 3-deoxy-D-manno-octulosonate 8-phosphate phosphatase (KDO 8-P phosphatase): STY3495.
4. 3-Deoxy-D-manno-octulosonate <=> CMP-3-deoxy-D-manno-octulosonate. CTP + 3-Deoxy-D-manno-octulosonate <=> Diphosphate + CMP-3-deoxy-D-manno-octulosonate (R03351, EC 2.7.7.38). Catalysed by 3-deoxy-manno-octulosonate cytidylyltransferase (CMP-KDO synthetase): kdsB (STY0990).

Histidine degradation, histidine => N-formiminoglutamate => glutamate (module M00045, complete in this genome)
1. L-Histidine <=> Urocanate. L-Histidine <=> Urocanate + Ammonia (R01168, EC 4.3.1.3). Catalysed by histidine ammonia-lyase: hutH (STY0824).
2. Urocanate <=> 4-Imidazolone-5-propanoate. 4-Imidazolone-5-propanoate <=> Urocanate + H2O (R02914, EC 4.2.1.49). Catalysed by urocanate hydratase: hutU (STY0823).
3. 4-Imidazolone-5-propanoate <=> N-Formimino-L-glutamate. 4-Imidazolone-5-propanoate + H2O <=> N-Formimino-L-glutamate (R02288, EC 3.5.2.7). Catalysed by imidazolonepropionase: hutI (STY0820).
4. N-Formimino-L-glutamate <=> N-Formyl-L-glutamate. Reaction R02286. No gene is listed for this step.
5. N-Formyl-L-glutamate <=> L-Glutamate. Reaction R00525. No gene is listed for this step.
Alternative to steps 4-5: N-Formimino-L-glutamate <=> L-Glutamate. N-Formimino-L-glutamate + H2O <=> L-Glutamate + Formamide (R02285, EC 3.5.3.8). Catalysed by formiminoglutamase: hutG (STY0821).

Assimilatory sulfate reduction, sulfate => H2S (module M00176, complete in this genome)
1. Sulfate <=> Adenylyl sulfate. ATP + Sulfate <=> Diphosphate + Adenylyl sulfate (R00529, EC 2.7.7.4). Catalysed by sulfate adenylyltransferase subunit 1: cysN (STY3059); sulfate adenylyltransferase subunit 2: cysD (STY3060).
2. Adenylyl sulfate <=> 3'-Phosphoadenylyl sulfate. ATP + Adenylyl sulfate <=> ADP + 3'-Phosphoadenylyl sulfate (R00509, EC 2.7.1.25). Catalysed by adenylylsulfate kinase: cysC (STY3058).
3. 3'-Phosphoadenylyl sulfate <=> Sulfite. Thioredoxin + 3'-Phosphoadenylyl sulfate <=> Thioredoxin disulfide + Sulfite + Adenosine 3',5'-bisphosphate (R02021, EC 1.8.4.8). Catalysed by phosphoadenosine phosphosulfate reductase: cysH (STY3074).
4. Sulfite <=> Hydrogen sulfide. Hydrogen sulfide + 3 NADP+ + 3 H2O <=> Sulfite + 3 NADPH + 3 H+ (R00858, EC 1.8.1.2). Catalysed by sulfite reductase (NADPH) flavoprotein alpha-component: cysJ (STY3076); sulfite reductase (NADPH) hemoprotein beta-component: cysI (STY3075); anaerobic sulfite reductase subunit C: asrC (STY2796); anaerobic sulfite reductase subunit A: asrA (STY2794); anaerobic sulfite reductase subunit B: asrB (STY2795).

Glycine cleavage system (module M00621, complete in this genome)
1. Glycine + Lipoylprotein <=> [Protein]-S8-aminomethyldihydrolipoyllysine + CO2 (R03425, EC 1.4.4.2). Catalysed by glycine cleavage system P protein (glycine dehydrogenase): gcvP (STY3209).
2. [Protein]-S8-aminomethyldihydrolipoyllysine + Tetrahydrofolate <=> Dihydrolipoylprotein + 5,10-Methylenetetrahydrofolate + Ammonia (R04125, EC 2.1.2.10). Catalysed by glycine cleavage system T protein (aminomethyltransferase): gcvT (STY3211).
3. Dihydrolipoylprotein <=> Lipoylprotein. Dihydrolipoylprotein + NAD+ <=> Lipoylprotein + NADH + H+ (R03815, EC 1.8.1.4). Catalysed by dihydrolipoyl dehydrogenase: lpdA.
4. From the substrate of step 2: Glycine + Tetrahydrofolate <=> Ammonia + 5,10-Methylenetetrahydrofolate. Glycine + Tetrahydrofolate + NAD+ <=> 5,10-Methylenetetrahydrofolate + Ammonia + CO2 + NADH + H+ (R01221, EC 1.4.1.27). Catalysed by glycine cleavage system P protein (glycine dehydrogenase): gcvP; dihydrolipoyl dehydrogenase: lpdA; glycine cleavage system T protein (aminomethyltransferase): gcvT; glycine cleavage system H protein: gcvH (STY3210).

Galactose degradation, Leloir pathway, galactose => alpha-D-glucose-1P (module M00632, complete in this genome)
1. D-Galactose <=> alpha-D-Galactose (R10619, EC 5.1.3.3). Catalysed by aldose 1-epimerase: galM (STY0806), STY3858.
2. alpha-D-Galactose <=> alpha-D-Galactose 1-phosphate. ATP + alpha-D-Galactose <=> ADP + alpha-D-Galactose 1-phosphate (R01092, EC 2.7.1.6). Catalysed by galactokinase: galK (STY0807).
3. alpha-D-Galactose 1-phosphate + UDP-glucose <=> UDP-alpha-D-galactose + D-Glucose 1-phosphate. UDP-glucose + alpha-D-Galactose 1-phosphate <=> D-Glucose 1-phosphate + UDP-alpha-D-galactose (R00955, EC 2.7.7.12). Catalysed by UDPglucose--hexose-1-phosphate uridylyltransferase: galT (STY0808).
4. UDP-alpha-D-galactose <=> UDP-glucose. UDP-glucose <=> UDP-alpha-D-galactose (R00291, EC 5.1.3.2). Catalysed by UDP-glucose 4-epimerase: galE (STY0809).

Leucine biosynthesis, 2-oxoisovalerate => 2-oxoisocaproate (module M00432, complete in this genome)
1. 3-Methyl-2-oxobutanoic acid + Acetyl-CoA <=> alpha-Isopropylmalate. alpha-Isopropylmalate + CoA <=> Acetyl-CoA + 3-Methyl-2-oxobutanoic acid + H2O (R01213, EC 2.3.3.13). Catalysed by 2-isopropylmalate synthase: leuA (STY0132).
2. alpha-Isopropylmalate => (2R,3S)-3-Isopropylmalate. alpha-Isopropylmalate <=> 2-Isopropylmaleate + H2O (R03968, EC 4.2.1.33). Catalysed by 3-isopropylmalate/(R)-2-methylmalate dehydratase large subunit: leuC (STY0130); 3-isopropylmalate/(R)-2-methylmalate dehydratase small subunit: leuD (STY0129). Then: (2R,3S)-3-Isopropylmalate <=> 2-Isopropylmaleate + H2O (R04001, EC 4.2.1.33). Catalysed by 3-isopropylmalate/(R)-2-methylmalate dehydratase large subunit: leuC; 3-isopropylmalate/(R)-2-methylmalate dehydratase small subunit: leuD.
3. (2R,3S)-3-Isopropylmalate <=> 4-Methyl-2-oxopentanoate. (2R,3S)-3-Isopropylmalate + NAD+ <=> (2S)-2-Isopropyl-3-oxosuccinate + NADH + H+ (R04426, EC 1.1.1.85). Catalysed by 3-isopropylmalate dehydrogenase: leuB (STY0131). Then: 4-Methyl-2-oxopentanoate + CO2 <=> (2S)-2-Isopropyl-3-oxosuccinate (R01652). Non-enzymatic.

Fatty acid biosynthesis, initiation (module M00082, complete in this genome)
1. Acetyl-CoA <=> Malonyl-CoA. ATP + Acetyl-CoA + HCO3- <=> ADP + Orthophosphate + Malonyl-CoA (R00742, EC 6.4.1.2). Catalysed by acetyl-CoA carboxylase, biotin carboxylase subunit: accC (STY3560); acetyl-CoA carboxylase carboxyl transferase subunit alpha: accA (STY0255); acetyl-CoA carboxylase carboxyl transferase subunit beta: accD (STY2597); acetyl-CoA carboxylase biotin carboxyl carrier protein: accB (STY3559).
2. Malonyl-CoA <=> Malonyl-[acyl-carrier protein]. Malonyl-CoA + Acyl-carrier protein <=> CoA + Malonyl-[acyl-carrier protein] (R01626, EC 2.3.1.39). Catalysed by [acyl-carrier-protein] S-malonyltransferase: fabD (STY1233).
3. From the substrate of step 1: Acetyl-CoA <=> Acetyl-[acyl-carrier protein]. Reaction R01624. No gene is listed for this step.
4. Acetyl-[acyl-carrier protein] + Malonyl-[acyl-carrier protein] <=> Acetoacetyl-[acp]. Reaction R04355 (fabB, fabF), as in step 1 of module M00083.
Alternative to steps 3-4: Acetyl-CoA + Malonyl-[acyl-carrier protein] <=> Acetoacetyl-[acp]. Acetyl-CoA + Malonyl-[acyl-carrier protein] <=> Acetoacetyl-[acp] + CoA + CO2 (R10707, EC 2.3.1.180). Catalysed by 3-oxoacyl-[acyl-carrier-protein] synthase III: fabH (STY1232).

Pyruvate oxidation, pyruvate => acetyl-CoA (module M00307, complete in this genome)
1. Pyruvate + Thiamin diphosphate => 2-(alpha-Hydroxyethyl)thiamine diphosphate. Pyruvate + Thiamin diphosphate <=> 2-(alpha-Hydroxyethyl)thiamine diphosphate + CO2 (R00014, EC 1.2.4.1, 2.2.1.6). Catalysed by pyruvate dehydrogenase E1 component: aceE (STY0175); acetolactate synthase I/II/III large subunit: ilvI, ilvG, ilvB; acetolactate synthase I/III small subunit: ilvH, ilvN; acetolactate synthase II small subunit: ilvM.
2. 2-(alpha-Hydroxyethyl)thiamine diphosphate + Enzyme N6-(lipoyl)lysine <=> [Dihydrolipoyllysine-residue acetyltransferase] S-acetyldihydrolipoyllysine + Thiamin diphosphate (R03270, EC 1.2.4.1). Catalysed by pyruvate dehydrogenase E1 component: aceE.
3. [Dihydrolipoyllysine-residue acetyltransferase] S-acetyldihydrolipoyllysine => Acetyl-CoA + Enzyme N6-(dihydrolipoyl)lysine. Acetyl-CoA + Enzyme N6-(dihydrolipoyl)lysine <=> CoA + [Dihydrolipoyllysine-residue acetyltransferase] S-acetyldihydrolipoyllysine (R02569, EC 2.3.1.12). Catalysed by pyruvate dehydrogenase E2 component (dihydrolipoyllysine-residue acetyltransferase): aceF (STY0176).
Alternative to steps 1-3: Pyruvate <=> Acetyl-CoA. Pyruvate + CoA + NAD+ <=> Acetyl-CoA + CO2 + NADH + H+ (R00209, EC 1.2.1.104). Catalysed by pyruvate dehydrogenase E1 component: aceE; dihydrolipoyl dehydrogenase: lpdA; pyruvate dehydrogenase E2 component (dihydrolipoyllysine-residue acetyltransferase): aceF. Alternatively: 2 Reduced ferredoxin + Acetyl-CoA + CO2 + 2 H+ <=> 2 Oxidized ferredoxin + Pyruvate + CoA (R01196, EC 1.2.7.1). Catalysed by pyruvate-ferredoxin/flavodoxin oxidoreductase: STY1419. Alternatively: Pyruvate + CoA + Oxidized flavodoxin <=> Acetyl-CoA + CO2 + Reduced flavodoxin (R10866, EC 1.2.8.1). Catalysed by pyruvate-ferredoxin/flavodoxin oxidoreductase: STY1419.
4. Enzyme N6-(dihydrolipoyl)lysine <=> Enzyme N6-(lipoyl)lysine. Reaction R07618 (lpdA), as in step 6 of module M00009.

dTDP-L-Rha biosynthesis, Glc-1P => dTDP-L-Rha (module M00793, complete in this genome)
1. D-Glucose 1-phosphate <=> dTDP-glucose. dTTP + D-Glucose 1-phosphate <=> Diphosphate + dTDP-glucose (R02328, EC 2.7.7.24). Catalysed by glucose-1-phosphate thymidylyltransferase: rfbA (STY2305), rffH (STY3632).
2. dTDP-glucose <=> dTDP-4-oxo-6-deoxy-D-glucose. dTDP-glucose <=> dTDP-4-oxo-6-deoxy-D-glucose + H2O (R06513, EC 4.2.1.46). Catalysed by dTDP-glucose 4,6-dehydratase: rfbB (STY2307), rffG (STY3633).
3. dTDP-4-oxo-6-deoxy-D-glucose <=> dTDP-4-dehydro-beta-L-rhamnose (R06514, EC 5.1.3.13). Catalysed by dTDP-4-dehydrorhamnose 3,5-epimerase: rfbC (STY2304).
